Starch and sucrose metabolism in Lactobacillus selangorensis
Subsystem of Lactobacillus selangorensis strain ATCC BAA-66 (Tjmoutinho/Lactobacillus), a genome-scale metabolic model of Lactobacillus selangorensis. It holds 6 reactions and 6 genes.
The model file names no subsystems; reactions are grouped by the subsystem or pathway that their identifiers have in BiGG, VMH, KEGG or MetaCyc, so a group may be only a fragment of its pathway.

- Phosphate + TRHL <-> D-Glucose + beta-D-Glucose 1-phosphate in the cytosol. alpha,alpha-Trehalose:orthophosphate beta-D-glucosyltransferase (EC 2.4.1.64), encoded by 81857_._3_._peg_._1076.
- Phosphate + Maltose <-> D-Glucose + beta-D-Glucose 1-phosphate in the cytosol. Maltose:phosphate 1-beta-D-glucosyltransferase (EC 2.4.1.8), encoded by 81857_._3_._peg_._1076.
- H2O + Amylotriose <-> D-Glucose + Maltose in the cytosol. Maltodextrin glucosidase (maltotriose) (EC 2.4.1.8, 3.2.1.20), encoded by 81857_._3_._peg_._1067 or 81857_._3_._peg_._1069.
- H2O + Maltose -> 2 D-Glucose in the cytosol. maltose glucohydrolase (EC 3.2.1.20), encoded by (81857_._3_._peg_._1067 or 81857_._3_._peg_._1069) or 81857_._3_._peg_._1066.
- beta-D-Glucose 1-phosphate <-> beta-D-Glucose 6-phosphate in the cytosol. beta-D-Glucose 1-phosphate 1,6-phosphomutase (EC 5.4.2.6), encoded by 81857_._3_._peg_._57 or 81857_._3_._peg_._57.
- H+ + Glucose-1-phosphate + 1,3-Bisphospho-D-glycerate <-> 3-Phosphoglycerate + alpha-D-glucose-1,6-biphosphate in the cytosol. 3-phospho-D-glyceroyl-phosphate:alpha-D-glucose-1-phosphate 6-phosphotransferase (EC 2.7.1.106), encoded by 81857_._3_._peg_._318.

Genes: 81857_._3_._peg_._1067, 81857_._3_._peg_._1069, 81857_._3_._peg_._1066, 81857_._3_._peg_._1076, 81857_._3_._peg_._318, 81857_._3_._peg_._57